A KEGG organism pathway
Organism: Candidatus Atelocyanobacterium thalassa (Prokaryotes > Bacteria > Cyanobacteriota > Atelocyanobacterium) (part 2 of 4)
Genes are placed on KEGG's reference pathway by orthology. The organism may not use every step.

Reaction sequence 18
Step 4: Cobalt-sirohydrochlorin <=> Cobalt-factor III. Cobalt-sirohydrochlorin + S-Adenosyl-L-methionine <=> Cobalt-factor III + S-Adenosyl-L-homocysteine (R05808, EC 2.1.1.151). Catalysed by precorrin-2/cobalt-factor-2 C20-methyltransferase: UCYN_03200.
Step 5: Cobalt-factor III <=> Cobalt-precorrin 4. S-Adenosyl-L-methionine + Cobalt-factor III + Reduced acceptor <=> S-Adenosyl-L-homocysteine + Cobalt-precorrin 4 + Acceptor (R11580, EC 2.1.1.272). Catalysed by cobalt-precorrin 5A hydrolase / cobalt-factor III methyltransferase / precorrin-3B C17-methyltransferase: UCYN_04760.
Step 6: Cobalt-precorrin 4 <=> Cobalt-precorrin 5A. Cobalt-precorrin 4 + S-Adenosyl-L-methionine <=> Cobalt-precorrin 5A + S-Adenosyl-L-homocysteine (R05810, EC 2.1.1.271). Catalysed by precorrin-4/cobalt-precorrin-4 C11-methyltransferase: UCYN_12140.
Step 7: Cobalt-precorrin 5A <=> Cobalt-precorrin 5B. Cobalt-precorrin 5A + H2O <=> Cobalt-precorrin 5B + Acetaldehyde (R07772, EC 3.7.1.12). Catalysed by cobalt-precorrin 5A hydrolase / cobalt-factor III methyltransferase / precorrin-3B C17-methyltransferase: UCYN_04760.
Step 8: Cobalt-precorrin 5B <=> Cobalt-precorrin 6. Cobalt-precorrin 5B + S-Adenosyl-L-methionine <=> Cobalt-precorrin 6 + S-Adenosyl-L-homocysteine (R07773, EC 2.1.1.195). Catalysed by cobalt-precorrin-5B (C1)-methyltransferase: UCYN_01530.
Step 9: Cobalt-precorrin 6 <=> Cobalt-dihydro-precorrin 6. Cobalt-precorrin 6 + NADH + H+ <=> Cobalt-dihydro-precorrin 6 + NAD+ (R05812, EC 1.3.1.106). Catalysed by precorrin-6A/cobalt-precorrin-6A reductase: UCYN_12690.
Step 10: Cobalt-dihydro-precorrin 6 <=> Cobalt-precorrin 7. Cobalt-dihydro-precorrin 6 + S-Adenosyl-L-methionine <=> Cobalt-precorrin 7 + S-Adenosyl-L-homocysteine + CO2 (R07774, EC 2.1.1.196). Catalysed by precorrin-6B C5,15-methyltransferase / cobalt-precorrin-6B C5,C15-methyltransferase: UCYN_07680.
Step 11: Cobalt-precorrin 7 <=> Cobalt-precorrin 8. Cobalt-precorrin 7 + S-Adenosyl-L-methionine <=> Cobalt-precorrin 8 + S-Adenosyl-L-homocysteine (R07775, EC 2.1.1.289). Catalysed by precorrin-6B C5,15-methyltransferase / cobalt-precorrin-6B C5,C15-methyltransferase: UCYN_07680.
Step 12: Cobalt-precorrin 8 <=> Cobyrinate (R05814, EC 5.4.99.60). Catalysed by precorrin-8X/cobalt-precorrin-8 methylmutase: UCYN_07670.
Step 13: Cobyrinate <=> Cob(II)yrinate a,c diamide. Cobyrinate + 2 L-Glutamine + 2 ATP + 2 H2O <=> Cob(II)yrinate a,c diamide + 2 L-Glutamate + 2 ADP + 2 Orthophosphate (R05815, EC 6.3.5.11). Catalysed by cobyrinic acid a,c-diamide synthase: UCYN_12680.

Reaction sequence 19 (genes listed for only part of it)
Step 1: beta-D-Glucose 6-phosphate <=> D-Glucono-1,5-lactone 6-phosphate. beta-D-Glucose 6-phosphate + NADP+ <=> D-Glucono-1,5-lactone 6-phosphate + NADPH + H+ (R02736, EC 1.1.1.363, 1.1.1.49). Catalysed by glucose-6-phosphate 1-dehydrogenase: UCYN_11980. Alternatively: beta-D-Glucose 6-phosphate + NAD+ <=> D-Glucono-1,5-lactone 6-phosphate + NADH + H+ (R10907, EC 1.1.1.363). Catalysed by glucose-6-phosphate 1-dehydrogenase: UCYN_11980.
Step 2: D-Glucono-1,5-lactone 6-phosphate <=> 6-Phospho-D-gluconate. Reaction R02035. No gene is listed for this step.
Step 3: 6-Phospho-D-gluconate <=> D-Ribulose 5-phosphate. 6-Phospho-D-gluconate + NADP+ <=> D-Ribulose 5-phosphate + CO2 + NADPH + H+ (R01528, EC 1.1.1.44). Catalysed by 6-phosphogluconate dehydrogenase: UCYN_06970. Alternatively: 6-Phospho-D-gluconate + NAD+ <=> D-Ribulose 5-phosphate + CO2 + NADH + H+ (R10221, EC 1.1.1.343). Catalysed by 6-phosphogluconate dehydrogenase: UCYN_06970.
Step 4: D-Ribulose 5-phosphate <=> D-Xylulose 5-phosphate. Reaction R01529 (UCYN_01930), as in step 4 of reaction sequence 10.
Step 5: From the product of step 3: D-Ribulose 5-phosphate <=> D-Ribose 5-phosphate. Reaction R01056 (UCYN_09750), as in step 5 of reaction sequence 10.
Step 6: D-Ribose 5-phosphate + D-Xylulose 5-phosphate <=> Sedoheptulose 7-phosphate + D-Glyceraldehyde 3-phosphate. Reaction R01641 (UCYN_07010), as in step 3 of reaction sequence 10.
Step 7: Sedoheptulose 7-phosphate + D-Glyceraldehyde 3-phosphate <=> D-Erythrose 4-phosphate + D-Fructose 6-phosphate. Reaction R08575 (UCYN_02110), as in step 2 of reaction sequence 10.
Step 8: D-Erythrose 4-phosphate + D-Xylulose 5-phosphate <=> D-Fructose 6-phosphate + D-Glyceraldehyde 3-phosphate. Reaction R01067 (UCYN_07010), as in step 1 of reaction sequence 10.
Step 9: D-Fructose 6-phosphate <=> alpha-D-Glucose 6-phosphate. alpha-D-Glucose 6-phosphate <=> D-Fructose 6-phosphate (R13199, EC 5.3.1.9). Catalysed by glucose-6-phosphate isomerase: UCYN_03710.
Step 10: alpha-D-Glucose 6-phosphate <=> beta-D-Glucose 6-phosphate (R02739, EC 5.3.1.9). Catalysed by glucose-6-phosphate isomerase: UCYN_03710.

Reaction sequence 20 (genes listed for only part of it)
Step 1: CO2 + D-Ribulose 1,5-bisphosphate <=> 3-Phospho-D-glycerate. Reaction R00024. No gene is listed for this step.
Step 2: 3-Phospho-D-glycerate <=> 3-Phospho-D-glyceroyl phosphate. Reaction R01512 (UCYN_00250), as in step 3 of reaction sequence 7.
Step 3: 3-Phospho-D-glyceroyl phosphate <=> D-Glyceraldehyde 3-phosphate. Reaction R01061 (UCYN_00240), as in step 2 of reaction sequence 7.
Step 4: D-Glyceraldehyde 3-phosphate <=> Glycerone phosphate. Reaction R01015 (UCYN_05380), as in step 1 of reaction sequence 7.
Step 5: D-Glyceraldehyde 3-phosphate + Glycerone phosphate <=> D-Fructose 1,6-bisphosphate. D-Fructose 1,6-bisphosphate <=> Glycerone phosphate + D-Glyceraldehyde 3-phosphate (R01068, EC 4.1.2.13). Catalysed by fructose-bisphosphate aldolase, class II: UCYN_03870.
Step 6: D-Fructose 1,6-bisphosphate <=> D-Fructose 6-phosphate. Reaction R00762. No gene is listed for this step.
Step 7: D-Fructose 6-phosphate + D-Glyceraldehyde 3-phosphate <=> D-Erythrose 4-phosphate + D-Xylulose 5-phosphate. Reaction R01067 (UCYN_07010), as in step 1 of reaction sequence 10.
Step 8: D-Erythrose 4-phosphate + Glycerone phosphate <=> Sedoheptulose 1,7-bisphosphate. Sedoheptulose 1,7-bisphosphate <=> Glycerone phosphate + D-Erythrose 4-phosphate (R01829, EC 4.1.2.13). Catalysed by fructose-bisphosphate aldolase, class II: UCYN_03870.
Step 9: From the product of step 7: D-Erythrose 4-phosphate + D-Fructose 6-phosphate <=> Sedoheptulose 7-phosphate + D-Glyceraldehyde 3-phosphate. Reaction R08575 (UCYN_02110), as in step 2 of reaction sequence 10.
Step 10: From the product of step 8: Sedoheptulose 1,7-bisphosphate <=> Sedoheptulose 7-phosphate. Reaction R01845. No gene is listed for this step.
Step 11: Sedoheptulose 7-phosphate + D-Glyceraldehyde 3-phosphate <=> D-Ribose 5-phosphate + D-Xylulose 5-phosphate. Reaction R01641 (UCYN_07010), as in step 3 of reaction sequence 10.
Step 12: D-Ribose 5-phosphate <=> D-Ribulose 5-phosphate. Reaction R01056 (UCYN_09750), as in step 5 of reaction sequence 10.
Step 13: From the product of step 11: D-Xylulose 5-phosphate <=> D-Ribulose 5-phosphate. Reaction R01529 (UCYN_01930), as in step 4 of reaction sequence 10.
Step 14: D-Ribulose 5-phosphate <=> D-Ribulose 1,5-bisphosphate. Reaction R01523. No gene is listed for this step.

Reaction sequence 21 (genes listed for only part of it)
Step 1: GTP <=> Formamidopyrimidine nucleoside triphosphate. Reaction R00428 (UCYN_06570), as in step 1 of reaction sequence 5.
Step 2: Formamidopyrimidine nucleoside triphosphate <=> 2,5-Diaminopyrimidine nucleoside triphosphate. Reaction R05046 (UCYN_06570), as in step 2 of reaction sequence 5.
Step 3: 2,5-Diaminopyrimidine nucleoside triphosphate <=> 2,5-Diamino-6-(5'-triphosphoryl-3',4'-trihydroxy-2'-oxopentyl)-amino-4-oxopyrimidine. Reaction R05048 (UCYN_06570), as in step 3 of reaction sequence 5.
Step 4: 2,5-Diamino-6-(5'-triphosphoryl-3',4'-trihydroxy-2'-oxopentyl)-amino-4-oxopyrimidine <=> 7,8-Dihydroneopterin 3'-triphosphate. Reaction R04639 (UCYN_06570), as in step 4 of reaction sequence 5.
Step 5: 7,8-Dihydroneopterin 3'-triphosphate <=> Dihydroneopterin phosphate. Reaction R04638. No gene is listed for this step.
Step 6: Dihydroneopterin phosphate <=> 7,8-Dihydroneopterin. Reaction R04621. No gene is listed for this step.
Step 7: 7,8-Dihydroneopterin <=> 6-(Hydroxymethyl)-7,8-dihydropterin. 7,8-Dihydroneopterin <=> Glycolaldehyde + 6-(Hydroxymethyl)-7,8-dihydropterin (R03504, EC 4.1.2.25). Catalysed by 7,8-dihydroneopterin aldolase/epimerase/oxygenase: UCYN_03390.
Step 8: 6-(Hydroxymethyl)-7,8-dihydropterin <=> 6-Hydroxymethyl-7,8-dihydropterin diphosphate. ATP + 6-(Hydroxymethyl)-7,8-dihydropterin <=> AMP + 6-Hydroxymethyl-7,8-dihydropterin diphosphate (R03503, EC 2.7.6.3). Catalysed by 2-amino-4-hydroxy-6-hydroxymethyldihydropteridine diphosphokinase: UCYN_09240.
Step 9: From the product of step 7: 6-(Hydroxymethyl)-7,8-dihydropterin <=> Dihydropteroate. 6-(Hydroxymethyl)-7,8-dihydropterin + 4-Aminobenzoate <=> Dihydropteroate + H2O (R03066, EC 2.5.1.15). Catalysed by dihydropteroate synthase: UCYN_05390.
Step 10: From the product of step 8: 6-Hydroxymethyl-7,8-dihydropterin diphosphate <=> Dihydropteroate. 6-Hydroxymethyl-7,8-dihydropterin diphosphate + 4-Aminobenzoate <=> Diphosphate + Dihydropteroate (R03067, EC 2.5.1.15). Catalysed by dihydropteroate synthase: UCYN_05390.
Step 11: Dihydropteroate <=> Dihydrofolate. ATP + Dihydropteroate + L-Glutamate <=> ADP + Orthophosphate + Dihydrofolate (R02237, EC 6.3.2.12, 6.3.2.17). Catalysed by dihydrofolate synthase / folylpolyglutamate synthase: UCYN_02410.
Step 12: Dihydrofolate <=> Tetrahydrofolate. Reaction R00936 or R00939. No gene is listed for this step.

Reaction sequence 22 (genes listed for only part of it)
Step 1: Uroporphyrinogen III <=> Precorrin 2. Reaction R03194 (UCYN_01840, UCYN_09700), as in step 1 of reaction sequence 18.
Step 2: Precorrin 2 <=> Precorrin 3A. S-Adenosyl-L-methionine + Precorrin 2 <=> S-Adenosyl-L-homocysteine + Precorrin 3A + H+ (R03948, EC 2.1.1.130). Catalysed by precorrin-2/cobalt-factor-2 C20-methyltransferase: UCYN_03200.
Step 3: Precorrin 3A <=> Precorrin 3B. Reaction R05217. No gene is listed for this step.
Step 4: Precorrin 3B <=> Precorrin 4. S-Adenosyl-L-methionine + Precorrin 3B <=> S-Adenosyl-L-homocysteine + Precorrin 4 (R05180, EC 2.1.1.131). Catalysed by cobalt-precorrin 5A hydrolase / cobalt-factor III methyltransferase / precorrin-3B C17-methyltransferase: UCYN_04760.
Step 5: Precorrin 4 <=> Precorrin 5. S-Adenosyl-L-methionine + Precorrin 4 <=> S-Adenosyl-L-homocysteine + Precorrin 5 (R05181, EC 2.1.1.133). Catalysed by precorrin-4/cobalt-precorrin-4 C11-methyltransferase: UCYN_12140.
Step 6: Precorrin 5 <=> Precorrin 6X. Reaction R05219. No gene is listed for this step.
Step 7: Precorrin 6X <=> Precorrin 6Y. Precorrin 6Y + NADP+ <=> Precorrin 6X + NADPH + H+ (R05150, EC 1.3.1.54). Catalysed by precorrin-6A/cobalt-precorrin-6A reductase: UCYN_12690.
Step 8: Precorrin 6Y <=> Precorrin 8X. 2 S-Adenosyl-L-methionine + Precorrin 6Y <=> 2 S-Adenosyl-L-homocysteine + Precorrin 8X + CO2 (R05149, EC 2.1.1.132). Catalysed by precorrin-6B C5,15-methyltransferase / cobalt-precorrin-6B C5,C15-methyltransferase: UCYN_07680.
Step 9: Precorrin 8X <=> Hydrogenobyrinate (R05177, EC 5.4.99.61). Catalysed by precorrin-8X/cobalt-precorrin-8 methylmutase: UCYN_07670.
Step 10: Hydrogenobyrinate <=> Hydrogenobyrinate a,c diamide. Hydrogenobyrinate + 2 L-Glutamine + 2 ATP + 2 H2O <=> Hydrogenobyrinate a,c diamide + 2 Orthophosphate + 2 L-Glutamate + 2 ADP (R05224, EC 6.3.5.9). Catalysed by cobyrinic acid a,c-diamide synthase: UCYN_12680.
Step 11: Hydrogenobyrinate a,c diamide <=> Cob(II)yrinate a,c diamide. Hydrogenobyrinate a,c diamide + Cobalt ion + ATP + H2O <=> Cob(II)yrinate a,c diamide + Orthophosphate + ADP + H+ (R05227, EC 6.6.1.2). Catalysed by cobaltochelatase CobN: UCYN_10120.

Reaction sequence 23 (genes listed for only part of it)
Step 1: Cob(II)yrinate a,c diamide <=> Adenosyl cobyrinate a,c diamide. 2 ATP + 2 Cob(II)yrinate a,c diamide + [Reduced NADPH---hemoprotein reductase] <=> 2 Triphosphate + 2 Adenosyl cobyrinate a,c diamide + [Oxidized NADPH---hemoprotein reductase] (R12184, EC 2.5.1.17). Catalysed by cob(I)alamin adenosyltransferase: UCYN_03660.
Step 2: Adenosyl cobyrinate a,c diamide <=> Adenosyl cobyrinate hexaamide. Adenosyl cobyrinate a,c diamide + 4 L-Glutamine + 4 ATP + 4 H2O <=> Adenosyl cobyrinate hexaamide + 4 L-Glutamate + 4 Orthophosphate + 4 ADP (R05225, EC 6.3.5.10). Catalysed by adenosylcobyric acid synthase: UCYN_07840.
Step 3: Adenosyl cobyrinate hexaamide <=> Adenosyl cobinamide. ATP + Adenosyl cobyrinate hexaamide + (R)-1-Aminopropan-2-ol <=> ADP + Orthophosphate + Adenosyl cobinamide (R07302, EC 6.3.1.10). Catalysed by adenosylcobinamide-phosphate synthase: UCYN_10160.
Step 4: Adenosyl cobinamide <=> Adenosyl cobinamide phosphate. Adenosyl cobinamide + ATP <=> Adenosyl cobinamide phosphate + ADP (R05221, EC 2.7.1.156). Catalysed by adenosylcobinamide kinase / adenosylcobinamide-phosphate guanylyltransferase: UCYN_11490. Alternatively: Adenosyl cobinamide + GTP <=> Adenosyl cobinamide phosphate + GDP (R06558, EC 2.7.1.156). Catalysed by adenosylcobinamide kinase / adenosylcobinamide-phosphate guanylyltransferase: UCYN_11490.
- Alternative to steps 3-4: Adenosyl cobyrinate hexaamide <=> Adenosyl cobinamide phosphate. Adenosyl cobyrinate hexaamide + D-1-Aminopropan-2-ol O-phosphate + ATP <=> Adenosyl cobinamide phosphate + ADP + Orthophosphate (R06529, EC 6.3.1.10). Catalysed by adenosylcobinamide-phosphate synthase: UCYN_10160.
Step 5: Adenosyl cobinamide phosphate <=> Adenosine-GDP-cobinamide. Adenosyl cobinamide phosphate + GTP <=> Adenosine-GDP-cobinamide + Diphosphate (R05222, EC 2.7.7.62). Catalysed by adenosylcobinamide kinase / adenosylcobinamide-phosphate guanylyltransferase: UCYN_11490.
Step 6: New starting compound: Dimethylbenzimidazole <=> N1-(5-Phospho-alpha-D-ribosyl)-5,6-dimethylbenzimidazole. Reaction R04148. No gene is listed for this step.
Step 7: N1-(5-Phospho-alpha-D-ribosyl)-5,6-dimethylbenzimidazole <=> alpha-Ribazole. Reaction R04594. No gene is listed for this step.
Step 8: Adenosine-GDP-cobinamide + alpha-Ribazole <=> Cobamide coenzyme. Cobamide coenzyme + GMP <=> Adenosine-GDP-cobinamide + alpha-Ribazole (R05223, EC 2.7.8.26). Catalysed by adenosylcobinamide-GDP ribazoletransferase: UCYN_12400.

Reaction sequence 24 (genes listed for only part of it)
Step 1: Malonyl-[acyl-carrier protein] <=> Malonyl-[acp] methyl ester. Reaction R09543. No gene is listed for this step.
Step 2: Malonyl-[acp] methyl ester <=> 3-Ketoglutaryl-[acp] methyl ester. Malonyl-[acp] methyl ester + Malonyl-[acyl-carrier protein] <=> 3-Ketoglutaryl-[acp] methyl ester + CO2 + Acyl-carrier protein (R10115, EC 2.3.1.179). Catalysed by 3-oxoacyl-[acyl-carrier-protein] synthase II: UCYN_11720.
Step 3: 3-Ketoglutaryl-[acp] methyl ester <=> 3-Hydroxyglutaryl-[acp] methyl ester. 3-Ketoglutaryl-[acp] methyl ester + NADPH + H+ <=> 3-Hydroxyglutaryl-[acp] methyl ester + NADP+ (R10116, EC 1.1.1.100). Catalysed by 3-oxoacyl-[acyl-carrier protein] reductase: UCYN_08150.
Step 4: 3-Hydroxyglutaryl-[acp] methyl ester <=> Enoylglutaryl-[acp] methyl ester. 3-Hydroxyglutaryl-[acp] methyl ester <=> Enoylglutaryl-[acp] methyl ester + H2O (R10117, EC 4.2.1.59). Catalysed by 3-hydroxyacyl-[acyl-carrier-protein] dehydratase: UCYN_10780.
Step 5: Enoylglutaryl-[acp] methyl ester <=> Glutaryl-[acp] methyl ester. Enoylglutaryl-[acp] methyl ester + NADPH + H+ <=> Glutaryl-[acp] methyl ester + NADP+ (R10118, EC 1.3.1.10). Catalysed by enoyl-[acyl-carrier protein] reductase I: UCYN_08930.
Step 6: Glutaryl-[acp] methyl ester <=> 3-Ketopimeloyl-[acp] methyl ester. Glutaryl-[acp] methyl ester + Malonyl-[acyl-carrier protein] <=> 3-Ketopimeloyl-[acp] methyl ester + CO2 + Acyl-carrier protein (R10119, EC 2.3.1.179). Catalysed by 3-oxoacyl-[acyl-carrier-protein] synthase II: UCYN_11720.
Step 7: 3-Ketopimeloyl-[acp] methyl ester <=> 3-Hydroxypimeloyl-[acp] methyl ester. 3-Ketopimeloyl-[acp] methyl ester + NADPH + H+ <=> 3-Hydroxypimeloyl-[acp] methyl ester + NADP+ (R10120, EC 1.1.1.100). Catalysed by 3-oxoacyl-[acyl-carrier protein] reductase: UCYN_08150.
Step 8: 3-Hydroxypimeloyl-[acp] methyl ester <=> Enoylpimeloyl-[acp] methyl ester. 3-Hydroxypimeloyl-[acp] methyl ester <=> Enoylpimeloyl-[acp] methyl ester + H2O (R10121, EC 4.2.1.59). Catalysed by 3-hydroxyacyl-[acyl-carrier-protein] dehydratase: UCYN_10780.
Step 9: Enoylpimeloyl-[acp] methyl ester <=> Pimeloyl-[acyl-carrier protein] methyl ester. Enoylpimeloyl-[acp] methyl ester + NADPH + H+ <=> Pimeloyl-[acyl-carrier protein] methyl ester + NADP+ (R10122, EC 1.3.1.10). Catalysed by enoyl-[acyl-carrier protein] reductase I: UCYN_08930.
Step 10: Pimeloyl-[acyl-carrier protein] methyl ester <=> Pimeloyl-[acyl-carrier protein]. Reaction R09725. No gene is listed for this step.

Reaction sequence 25 (genes listed for only part of it)
Step 1: Chorismate <=> Isochorismate (R01717, EC 5.4.4.2). Catalysed by menaquinone-specific isochorismate synthase: UCYN_05240.
Step 2: Isochorismate <=> 2-Succinyl-5-enolpyruvyl-6-hydroxy-3-cyclohexene-1-carboxylate. Isochorismate + 2-Oxoglutarate <=> 2-Succinyl-5-enolpyruvyl-6-hydroxy-3-cyclohexene-1-carboxylate + CO2 (R08165, EC 2.2.1.9). Catalysed by 2-succinyl-5-enolpyruvyl-6-hydroxy-3-cyclohexene-1-carboxylate synthase: UCYN_01300.
Step 3: 2-Succinyl-5-enolpyruvyl-6-hydroxy-3-cyclohexene-1-carboxylate <=> (1R,6R)-6-Hydroxy-2-succinylcyclohexa-2,4-diene-1-carboxylate. Reaction R08166. No gene is listed for this step.
Step 4: (1R,6R)-6-Hydroxy-2-succinylcyclohexa-2,4-diene-1-carboxylate <=> 2-Succinylbenzoate. Reaction R04031. No gene is listed for this step.
Step 5: 2-Succinylbenzoate <=> 2-Succinylbenzoyl-CoA. ATP + 2-Succinylbenzoate + CoA <=> AMP + Diphosphate + 2-Succinylbenzoyl-CoA (R04030, EC 6.2.1.26). Catalysed by o-succinylbenzoate---CoA ligase: UCYN_12510.
Step 6: 2-Succinylbenzoyl-CoA <=> 1,4-Dihydroxy-2-naphthoyl-CoA. 2-Succinylbenzoyl-CoA <=> 1,4-Dihydroxy-2-naphthoyl-CoA + H2O (R07263, EC 4.1.3.36). Catalysed by naphthoate synthase: UCYN_05740.
Step 7: 1,4-Dihydroxy-2-naphthoyl-CoA <=> 1,4-Dihydroxy-2-naphthoate. 1,4-Dihydroxy-2-naphthoyl-CoA + H2O <=> 1,4-Dihydroxy-2-naphthoate + CoA (R07262, EC 3.1.2.28). Catalysed by 1,4-dihydroxy-2-naphthoyl-CoA hydrolase: UCYN_07130.
Step 8: 1,4-Dihydroxy-2-naphthoate <=> 2-Carboxy-1,4-naphthoquinone. Reaction R12254. No gene is listed for this step.
Step 9: 2-Carboxy-1,4-naphthoquinone + Phytyl diphosphate <=> 2-Phytyl-1,4-naphthoquinone. Phytyl diphosphate + 2-Carboxy-1,4-naphthoquinone <=> 2-Phytyl-1,4-naphthoquinone + Diphosphate + CO2 (R12255, EC 2.5.1.130). Catalysed by 2-carboxy-1,4-naphthoquinone phytyltransferase: UCYN_05230.
Step 10: 2-Phytyl-1,4-naphthoquinone <=> Demethylphylloquinol. 2-Phytyl-1,4-naphthoquinone + NADPH + H+ <=> Demethylphylloquinol + NADP+ (R11061, EC 1.6.5.12). Catalysed by demethylphylloquinone reductase: UCYN_05790.
Step 11: Demethylphylloquinol <=> Phylloquinol. Demethylphylloquinol + S-Adenosyl-L-methionine <=> Phylloquinol + S-Adenosyl-L-homocysteine (R04994, EC 2.1.1.329). Catalysed by demethylphylloquinol methyltransferase: UCYN_00120.

Reaction sequence 26 (genes listed for only part of it)
Step 1: D-Glyceraldehyde 3-phosphate + Pyruvate <=> 1-Deoxy-D-xylulose 5-phosphate. Pyruvate + D-Glyceraldehyde 3-phosphate <=> 1-Deoxy-D-xylulose 5-phosphate + CO2 (R05636, EC 2.2.1.7). Catalysed by 1-deoxy-D-xylulose-5-phosphate synthase: UCYN_03050.
Step 2: 1-Deoxy-D-xylulose 5-phosphate <=> 2-C-Methyl-D-erythritol 4-phosphate. 2-C-Methyl-D-erythritol 4-phosphate + NADP+ <=> 1-Deoxy-D-xylulose 5-phosphate + NADPH + H+ (R05688, EC 1.1.1.267). Catalysed by 1-deoxy-D-xylulose-5-phosphate reductoisomerase: UCYN_00200.
Step 3: 2-C-Methyl-D-erythritol 4-phosphate <=> 4-(Cytidine 5'-diphospho)-2-C-methyl-D-erythritol. Reaction R05633. No gene is listed for this step.
Step 4: 4-(Cytidine 5'-diphospho)-2-C-methyl-D-erythritol <=> 2-Phospho-4-(cytidine 5'-diphospho)-2-C-methyl-D-erythritol. 4-(Cytidine 5'-diphospho)-2-C-methyl-D-erythritol + ATP <=> 2-Phospho-4-(cytidine 5'-diphospho)-2-C-methyl-D-erythritol + ADP (R05634, EC 2.7.1.148). Catalysed by 4-diphosphocytidyl-2-C-methyl-D-erythritol kinase: UCYN_08710.
Step 5: 2-Phospho-4-(cytidine 5'-diphospho)-2-C-methyl-D-erythritol <=> 2-C-Methyl-D-erythritol 2,4-cyclodiphosphate. 2-Phospho-4-(cytidine 5'-diphospho)-2-C-methyl-D-erythritol <=> 2-C-Methyl-D-erythritol 2,4-cyclodiphosphate + CMP (R05637, EC 4.6.1.12). Catalysed by 2-C-methyl-D-erythritol 2,4-cyclodiphosphate synthase: UCYN_05070.
Step 6: 2-C-Methyl-D-erythritol 2,4-cyclodiphosphate <=> 1-Hydroxy-2-methyl-2-butenyl 4-diphosphate. 2-C-Methyl-D-erythritol 2,4-cyclodiphosphate + 2 Reduced ferredoxin <=> 1-Hydroxy-2-methyl-2-butenyl 4-diphosphate + H2O + 2 Oxidized ferredoxin (R08689, EC 1.17.7.1). Catalysed by (E)-4-hydroxy-3-methylbut-2-enyl-diphosphate synthase: UCYN_06810. Alternatively: 1-Hydroxy-2-methyl-2-butenyl 4-diphosphate + H2O + Oxidized flavodoxin <=> 2-C-Methyl-D-erythritol 2,4-cyclodiphosphate + Reduced flavodoxin (R10859, EC 1.17.7.3). Catalysed by (E)-4-hydroxy-3-methylbut-2-enyl-diphosphate synthase: UCYN_06810.
Step 7: 1-Hydroxy-2-methyl-2-butenyl 4-diphosphate <=> Isopentenyl diphosphate. 1-Hydroxy-2-methyl-2-butenyl 4-diphosphate + 2 Reduced ferredoxin + 2 H+ <=> Isopentenyl diphosphate + 2 Oxidized ferredoxin + H2O (R05884, EC 1.17.7.4). Catalysed by 4-hydroxy-3-methylbut-2-en-1-yl diphosphate reductase: UCYN_05960.
Step 8: Isopentenyl diphosphate <=> Dimethylallyl diphosphate. Reaction R01123. No gene is listed for this step.

Reaction sequence 27 (genes listed for only part of it)
Step 1: GTP <=> 2,5-Diamino-6-(5-phospho-D-ribosylamino)pyrimidin-4(3H)-one. GTP + 4 H2O <=> Formate + 2,5-Diamino-6-(5-phospho-D-ribosylamino)pyrimidin-4(3H)-one + 2 Orthophosphate (R00425, EC 3.5.4.25). Catalysed by 3,4-dihydroxy 2-butanone 4-phosphate synthase / GTP cyclohydrolase II: UCYN_01560.
Step 2: 2,5-Diamino-6-(5-phospho-D-ribosylamino)pyrimidin-4(3H)-one <=> 5-Amino-6-(5'-phosphoribosylamino)uracil. Reaction R03459. No gene is listed for this step.
Step 3: 5-Amino-6-(5'-phosphoribosylamino)uracil <=> 5-Amino-6-(5'-phospho-D-ribitylamino)uracil. Reaction R03458. No gene is listed for this step.
Step 4: 5-Amino-6-(5'-phospho-D-ribitylamino)uracil <=> 5-Amino-6-(1-D-ribitylamino)uracil. Reaction R07280. No gene is listed for this step.
Step 5: New starting compound: D-Ribulose 5-phosphate <=> L-3,4-Dihydroxybutan-2-one 4-phosphate. D-Ribulose 5-phosphate <=> L-3,4-Dihydroxybutan-2-one 4-phosphate + Formate (R07281, EC 4.1.99.12). Catalysed by 3,4-dihydroxy 2-butanone 4-phosphate synthase / GTP cyclohydrolase II: UCYN_01560.
Step 6: 5-Amino-6-(1-D-ribitylamino)uracil + L-3,4-Dihydroxybutan-2-one 4-phosphate <=> 6,7-Dimethyl-8-(D-ribityl)lumazine. 5-Amino-6-(1-D-ribitylamino)uracil + L-3,4-Dihydroxybutan-2-one 4-phosphate <=> 6,7-Dimethyl-8-(D-ribityl)lumazine + 2 H2O + Orthophosphate (R04457, EC 2.5.1.78). Catalysed by 6,7-dimethyl-8-ribityllumazine synthase: UCYN_01730.
Step 7: 6,7-Dimethyl-8-(D-ribityl)lumazine <=> Riboflavin. 2 6,7-Dimethyl-8-(D-ribityl)lumazine <=> Riboflavin + 5-Amino-6-(1-D-ribitylamino)uracil (R00066, EC 2.5.1.9). Catalysed by riboflavin synthase: UCYN_02700.
Step 8: Riboflavin <=> FMN. ATP + Riboflavin <=> ADP + FMN (R00549, EC 2.7.1.26). Catalysed by riboflavin kinase / FMN adenylyltransferase: UCYN_05050.
Step 9: FMN <=> FAD. ATP + FMN <=> Diphosphate + FAD (R00161, EC 2.7.7.2). Catalysed by riboflavin kinase / FMN adenylyltransferase: UCYN_05050.

Reaction sequence 28 (genes listed for only part of it)
Step 1: Geranylgeranyl diphosphate <=> Prephytoene diphosphate. 2 Geranylgeranyl diphosphate <=> Diphosphate + Prephytoene diphosphate (R02065, EC 2.5.1.32). Catalysed by 15-cis-phytoene synthase: UCYN_01090.
Step 2: Prephytoene diphosphate <=> 15-cis-Phytoene. Prephytoene diphosphate <=> Diphosphate + 15-cis-Phytoene (R04218, EC 2.5.1.32). Catalysed by 15-cis-phytoene synthase: UCYN_01090.
Step 3: 15-cis-Phytoene <=> 15,9'-dicis-Phytofluene. 15-cis-Phytoene + Plastoquinone <=> 15,9'-dicis-Phytofluene + Plastoquinol (R09653, EC 1.3.5.5). Catalysed by 15-cis-phytoene desaturase: UCYN_01070.
Step 4: 15,9'-dicis-Phytofluene <=> 9,15,9'-tricis-zeta-Carotene. 15,9'-dicis-Phytofluene + Plastoquinone <=> 9,15,9'-tricis-zeta-Carotene + Plastoquinol (R09654, EC 1.3.5.5). Catalysed by 15-cis-phytoene desaturase: UCYN_01070.
Step 5: 9,15,9'-tricis-zeta-Carotene <=> 9,9'-dicis-zeta-Carotene (R09655, EC 5.2.1.12). Catalysed by zeta-carotene isomerase: UCYN_08290.
Step 6: 9,9'-dicis-zeta-Carotene <=> 7,9,9'-tricis-Neurosporene. Reaction R09656. No gene is listed for this step.
Step 7: 7,9,9'-tricis-Neurosporene <=> 7,9,7',9'-tetracis-Lycopene. Reaction R09658. No gene is listed for this step.
Step 8: 7,9,7',9'-tetracis-Lycopene <=> Lycopene. Reaction R07512. No gene is listed for this step.
Step 9: From the product of step 2: 15-cis-Phytoene <=> all-trans-Phytofluene. Reaction R09692. No gene is listed for this step.
Step 10: all-trans-Phytofluene <=> all-trans-zeta-Carotene. all-trans-Phytofluene + Acceptor <=> all-trans-zeta-Carotene + Reduced acceptor (R04787, EC 1.3.5.5). Catalysed by 15-cis-phytoene desaturase: UCYN_01070.
Step 11: all-trans-zeta-Carotene <=> all-trans-Neurosporene. Reaction R04798. No gene is listed for this step.
Step 12: all-trans-Neurosporene <=> Lycopene. Reaction R04800. No gene is listed for this step.

Reaction sequence 29 (genes listed for only part of it)
Step 1: Phosphoenolpyruvate + D-Erythrose 4-phosphate <=> 2-Dehydro-3-deoxy-D-arabino-heptonate 7-phosphate. Phosphoenolpyruvate + D-Erythrose 4-phosphate + H2O <=> 2-Dehydro-3-deoxy-D-arabino-heptonate 7-phosphate + Orthophosphate (R01826, EC 2.5.1.54). Catalysed by 3-deoxy-7-phosphoheptulonate synthase: UCYN_11210.
Step 2: 2-Dehydro-3-deoxy-D-arabino-heptonate 7-phosphate <=> 3-Dehydroquinate. 2-Dehydro-3-deoxy-D-arabino-heptonate 7-phosphate <=> 3-Dehydroquinate + Orthophosphate (R03083, EC 4.2.3.4). Catalysed by 3-dehydroquinate synthase: UCYN_05560.
Step 3: 3-Dehydroquinate <=> 3-Dehydroshikimate. 3-Dehydroquinate <=> 3-Dehydroshikimate + H2O (R03084, EC 4.2.1.10). Catalysed by 3-dehydroquinate dehydratase II: UCYN_07910.
Step 4: 3-Dehydroshikimate <=> Shikimate. Reaction R02413. No gene is listed for this step.
Step 5: Shikimate <=> Shikimate 3-phosphate. ATP + Shikimate <=> ADP + Shikimate 3-phosphate (R02412, EC 2.7.1.71). Catalysed by shikimate kinase: UCYN_11520.
Step 6: Shikimate 3-phosphate <=> 5-O-(1-Carboxyvinyl)-3-phosphoshikimate. Reaction R03460. No gene is listed for this step.
Step 7: 5-O-(1-Carboxyvinyl)-3-phosphoshikimate <=> Chorismate. 5-O-(1-Carboxyvinyl)-3-phosphoshikimate <=> Chorismate + Orthophosphate (R01714, EC 4.2.3.5). Catalysed by chorismate synthase: UCYN_09900.

Reaction sequence 30 (genes listed for only part of it)
Step 1: L-Aspartate <=> 4-Phospho-L-aspartate. Reaction R00480 (UCYN_09130), as in step 1 of reaction sequence 3.
Step 2: 4-Phospho-L-aspartate <=> L-Aspartate 4-semialdehyde. Reaction R02291 (UCYN_00340), as in step 2 of reaction sequence 3.
Step 3: L-Aspartate 4-semialdehyde <=> L-Homoserine. L-Homoserine + NAD+ <=> L-Aspartate 4-semialdehyde + NADH + H+ (R01773, EC 1.1.1.3). Catalysed by homoserine dehydrogenase: UCYN_03990. Alternatively: L-Homoserine + NADP+ <=> L-Aspartate 4-semialdehyde + NADPH + H+ (R01775, EC 1.1.1.3). Catalysed by homoserine dehydrogenase: UCYN_03990.
Step 4: L-Homoserine <=> O-Succinyl-L-homoserine. Reaction R01777. No gene is listed for this step.
Step 5: O-Succinyl-L-homoserine <=> L-Cystathionine. Reaction R03260. No gene is listed for this step.
Step 6: From the product of step 3: L-Homoserine <=> O-Phospho-L-homoserine. ATP + L-Homoserine <=> ADP + O-Phospho-L-homoserine (R01771, EC 2.7.1.39). Catalysed by homoserine kinase: UCYN_09070.
Step 7: O-Phospho-L-homoserine <=> L-Cystathionine. Reaction R13363. No gene is listed for this step.
Step 8: L-Cystathionine <=> L-Homocysteine. Reaction R01286. No gene is listed for this step.

The pathway described above: Metabolic pathways - Candidatus Atelocyanobacterium thalassa
KEGG pathway cyu01100
